De Novo Triacylglycerol Biosynthesis TG(i-24:0/i-19:0/i-21:0) (SMP0043203, PW044107)

Organism: Homo sapiens
Category: Metabolic

Description:
A triglyceride (TG, triacylglycerol, TAG, or triacylglyceride) is an ester derived from glycerol and three fatty acids. Triglycerides are the main constituents of body fat in humans and other animals, as well as vegetable fat. They are also present in the blood to enable the bidirectional transference of adipose fat and blood glucose from the liver, and are a major component of human skin oils. (Wikipedia) De novo biosynthesis of triglycerides is also known as the phosphatidic acid pathway, and it is mainly associated with the liver and adipose tissue. All membrane-localized enzymes are coloured dark green in the image. First, dihydroxyacetone phosphate (or glycerone phosphate) from glycolysis is used by the cytosolic enzyme glycerol-3-phosphate dehydrogenase [NAD(+)] to synthesize sn-glycerol 3-phosphate. Second, the mitochondrial outer membrane enzyme glycerol-3-phosphate acyltransferase esterifies an acyl-group to the sn-1 position of sn-glycerol 3-phosphate to form 1-acyl-sn-glycerol 3-phosphate (lysophosphatidic acid or LPA). The next three steps are localized to the endoplasmic reticulum membrane. The enzyme 1-acyl-sn-glycerol-3-phosphate acyltransferase converts LPA into phosphatidic acid (1,2-diacyl-sn-glycerol 3-phosphate) by esterifying an acyl-group to the sn-2 position of the glycerol backbone. Next, magnesium-dependent phosphatidate phosphatase catalyzes the conversion of phosphatidic acid into diacylglycerol. Last, the enzyme diacylglycerol O-acyltransferase synthesizes triacylglycerol from diacylglycerol and a fatty acyl-CoA.

Reactions and transport:
1. NADH + Dihydroxyacetone phosphate + Hydrogen Ion => NAD + Glycerol 3-phosphate; enzyme: Glycerol-3-phosphate dehydrogenase [NAD(+)], cytoplasmic (GPD1)
2. Isotetracosanoyl-CoA + Glycerol 3-phosphate => Coenzyme A + LPA(i-24:0/0:0); enzyme: Glycerol-3-phosphate acyltransferase 1, mitochondrial (GPAM)
3. Isononadecanoyl-CoA + LPA(i-24:0/0:0) => Coenzyme A + PA(i-24:0/i-19:0); enzyme: 1-acyl-sn-glycerol-3-phosphate acyltransferase alpha (AGPAT1)
4. PA(i-24:0/i-19:0) + Water => DG(i-24:0/i-19:0/0:0) + Phosphate; enzyme: Phosphatidate phosphatase LPIN1 (LPIN1)
5. Isoheneicosanoyl-CoA + DG(i-24:0/i-19:0/0:0) => Coenzyme A + TG(i-24:0/i-19:0/i-21:0); enzyme: Diacylglycerol O-acyltransferase 1 (DGAT1)

Linked pathways:
Glycolysis via Dihydroxyacetone phosphate

Proteins:
Glycerol-3-phosphate acyltransferase 1, mitochondrial (GPAM, Q9HCL2); Glycerol-3-phosphate dehydrogenase [NAD(+)], cytoplasmic (GPD1, P21695); 1-acyl-sn-glycerol-3-phosphate acyltransferase alpha (AGPAT1, Q99943); Diacylglycerol O-acyltransferase 1 (DGAT1, O75907); Phosphatidate phosphatase LPIN1 (LPIN1, Q14693)

Metabolites:
Coenzyme A; DG(i-24:0/i-19:0/0:0); Dihydroxyacetone phosphate; Glycerol 3-phosphate; Hydrogen Ion; Isoheneicosanoyl-CoA; Isononadecanoyl-CoA; Isotetracosanoyl-CoA; LPA(i-24:0/0:0); NAD; NADH; PA(i-24:0/i-19:0); Phosphate; TG(i-24:0/i-19:0/i-21:0); Water

References:
PMID 18238778, PMID 21873652, PMID 16214399, PMID 8944226, PMID 24549054, PMID 7772607, PMID 14702039, PMID 17974005